A KEGG organism pathway
Organism: Clostridium estertheticum (Prokaryotes > Bacteria > Clostridia > Clostridium)
Projected from a reference pathway through KEGG orthologs, so not all of it need apply to this organism.

Reaction sequence 1:
1) Pyruvate => (S)-2-Acetolactate. (S)-2-Acetolactate + CO2 <=> 2 Pyruvate (R00226, EC 2.2.1.6). Catalysed by acetolactate synthase I/II/III large subunit: A7L45_03635, A7L45_09405, A7L45_16690, A7L45_17190; acetolactate synthase I/III small subunit: A7L45_09410, A7L45_16700.
2) (S)-2-Acetolactate <=> 3-Hydroxy-3-methyl-2-oxobutanoic acid (R05071, EC 1.1.1.86). Catalysed by ketol-acid reductoisomerase: A7L45_16695.
3) 3-Hydroxy-3-methyl-2-oxobutanoic acid => (R)-2,3-Dihydroxy-3-methylbutanoate. (R)-2,3-Dihydroxy-3-methylbutanoate + NADP+ <=> 3-Hydroxy-3-methyl-2-oxobutanoic acid + NADPH + H+ (R04440, EC 1.1.1.86). Catalysed by ketol-acid reductoisomerase: A7L45_16695.
  Alternative to steps 2-3: (S)-2-Acetolactate => (R)-2,3-Dihydroxy-3-methylbutanoate. (R)-2,3-Dihydroxy-3-methylbutanoate + NADP+ <=> (S)-2-Acetolactate + NADPH + H+ (R04439, EC 1.1.1.86). Catalysed by ketol-acid reductoisomerase: A7L45_16695.
4) (R)-2,3-Dihydroxy-3-methylbutanoate => 3-Methyl-2-oxobutanoic acid. (R)-2,3-Dihydroxy-3-methylbutanoate <=> 3-Methyl-2-oxobutanoic acid + H2O (R04441, EC 4.2.1.9). Catalysed by dihydroxy-acid dehydratase: A7L45_06195, A7L45_07270.
5) 3-Methyl-2-oxobutanoic acid <=> L-Valine. L-Valine + 2-Oxoglutarate <=> 3-Methyl-2-oxobutanoic acid + L-Glutamate (R01214, EC 2.6.1.42). Catalysed by branched-chain amino acid aminotransferase: A7L45_01495, A7L45_14475.
6) New starting compound: 2-Oxobutanoate => (S)-2-Aceto-2-hydroxybutanoate. Pyruvate + 2-Oxobutanoate <=> (S)-2-Aceto-2-hydroxybutanoate + CO2 (R08648, EC 2.2.1.6). Catalysed by acetolactate synthase I/II/III large subunit: A7L45_03635, A7L45_09405, A7L45_16690, A7L45_17190; acetolactate synthase I/III small subunit: A7L45_09410, A7L45_16700.
7) (S)-2-Aceto-2-hydroxybutanoate <=> (R)-3-Hydroxy-3-methyl-2-oxopentanoate (R05069, EC 1.1.1.86). Catalysed by ketol-acid reductoisomerase: A7L45_16695.
8) (R)-3-Hydroxy-3-methyl-2-oxopentanoate => (R)-2,3-Dihydroxy-3-methylpentanoate. (R)-2,3-Dihydroxy-3-methylpentanoate + NADP+ <=> (R)-3-Hydroxy-3-methyl-2-oxopentanoate + NADPH + H+ (R05068, EC 1.1.1.86). Catalysed by ketol-acid reductoisomerase: A7L45_16695.
9) (R)-2,3-Dihydroxy-3-methylpentanoate => (S)-3-Methyl-2-oxopentanoic acid. (R)-2,3-Dihydroxy-3-methylpentanoate <=> (S)-3-Methyl-2-oxopentanoic acid + H2O (R05070, EC 4.2.1.9). Catalysed by dihydroxy-acid dehydratase: A7L45_06195, A7L45_07270.
10) (S)-3-Methyl-2-oxopentanoic acid <=> L-Isoleucine. L-Isoleucine + 2-Oxoglutarate <=> (S)-3-Methyl-2-oxopentanoic acid + L-Glutamate (R02199, EC 2.6.1.42). Catalysed by branched-chain amino acid aminotransferase: A7L45_01495, A7L45_14475.

Reaction sequence 2:
1) Oxaloacetate + Acetyl-CoA => Citrate. Citrate + CoA <=> Acetyl-CoA + H2O + Oxaloacetate (R00351, EC 2.3.3.3, 2.3.3.5). Catalysed by 2-methylcitrate synthase: A7L45_09415; citrate (Re)-synthase: A7L45_00865.
2) Citrate => Isocitrate. Citrate <=> cis-Aconitate + H2O (R01325, EC 4.2.1.3). Catalysed by aconitate hydratase A / 2-methylisocitrate dehydratase: A7L45_00870. Then: Isocitrate <=> cis-Aconitate + H2O (R01900, EC 4.2.1.3). Catalysed by aconitate hydratase A / 2-methylisocitrate dehydratase: A7L45_00870. Alternatively: Citrate <=> Isocitrate (R01324, EC 4.2.1.3). Catalysed by aconitate hydratase A / 2-methylisocitrate dehydratase: A7L45_00870.
3) Isocitrate => 2-Oxoglutarate. Isocitrate + NAD+ <=> 2-Oxoglutarate + CO2 + NADH + H+ (R00709, EC 1.1.1.41). Catalysed by isocitrate dehydrogenase (NAD+): A7L45_00875.

Reaction sequence 3:
1) 3-Methyl-2-oxobutanoic acid + Acetyl-CoA => alpha-Isopropylmalate. alpha-Isopropylmalate + CoA <=> Acetyl-CoA + 3-Methyl-2-oxobutanoic acid + H2O (R01213, EC 2.3.3.13). Catalysed by 2-isopropylmalate synthase: A7L45_16720.
2) alpha-Isopropylmalate => (2R,3S)-3-Isopropylmalate. alpha-Isopropylmalate <=> 2-Isopropylmaleate + H2O (R03968, EC 4.2.1.33). Catalysed by 3-isopropylmalate/(R)-2-methylmalate dehydratase large subunit: A7L45_16705; 3-isopropylmalate/(R)-2-methylmalate dehydratase small subunit: A7L45_16710. Then: (2R,3S)-3-Isopropylmalate <=> 2-Isopropylmaleate + H2O (R04001, EC 4.2.1.33). Catalysed by 3-isopropylmalate/(R)-2-methylmalate dehydratase large subunit: A7L45_16705; 3-isopropylmalate/(R)-2-methylmalate dehydratase small subunit: A7L45_16710.
3) (2R,3S)-3-Isopropylmalate => 4-Methyl-2-oxopentanoate. (2R,3S)-3-Isopropylmalate + NAD+ <=> (2S)-2-Isopropyl-3-oxosuccinate + NADH + H+ (R04426, EC 1.1.1.85). Catalysed by 3-isopropylmalate dehydrogenase: A7L45_16715. Then: 4-Methyl-2-oxopentanoate + CO2 <=> (2S)-2-Isopropyl-3-oxosuccinate (R01652). Non-enzymatic.

Reaction sequence 4 (genes listed for only part of it):
1) Pyruvate + Thiamin diphosphate => 2-(alpha-Hydroxyethyl)thiamine diphosphate. Pyruvate + Thiamin diphosphate <=> 2-(alpha-Hydroxyethyl)thiamine diphosphate + CO2 (R00014, EC 2.2.1.6). Catalysed by acetolactate synthase I/II/III large subunit: A7L45_03635, A7L45_09405, A7L45_16690, A7L45_17190; acetolactate synthase I/III small subunit: A7L45_09410, A7L45_16700.
2) 2-(alpha-Hydroxyethyl)thiamine diphosphate + Enzyme N6-(lipoyl)lysine => [Dihydrolipoyllysine-residue acetyltransferase] S-acetyldihydrolipoyllysine + Thiamin diphosphate. Reaction R03270. No gene is listed for this step.
3) [Dihydrolipoyllysine-residue acetyltransferase] S-acetyldihydrolipoyllysine => Acetyl-CoA + Enzyme N6-(dihydrolipoyl)lysine. Reaction R02569. No gene is listed for this step.
  Alternative to steps 1-3: Pyruvate => Acetyl-CoA. Pyruvate + CoA + NAD+ <=> Acetyl-CoA + CO2 + NADH + H+ (R00209, EC 1.2.1.104). Catalysed by dihydrolipoyl dehydrogenase: A7L45_15515. Alternatively: 2 Reduced ferredoxin + Acetyl-CoA + CO2 + 2 H+ <=> 2 Oxidized ferredoxin + Pyruvate + CoA (R01196, EC 1.2.7.1). Catalysed by pyruvate-ferredoxin/flavodoxin oxidoreductase: A7L45_05760, A7L45_09465, A7L45_14490, A7L45_14980. Alternatively: Pyruvate + CoA + Oxidized flavodoxin <=> Acetyl-CoA + CO2 + Reduced flavodoxin (R10866, EC 1.2.8.1). Catalysed by pyruvate-ferredoxin/flavodoxin oxidoreductase: A7L45_05760, A7L45_09465, A7L45_14490, A7L45_14980.
4) Enzyme N6-(dihydrolipoyl)lysine => Enzyme N6-(lipoyl)lysine. Enzyme N6-(dihydrolipoyl)lysine + NAD+ <=> Enzyme N6-(lipoyl)lysine + NADH + H+ (R07618, EC 1.8.1.4). Catalysed by dihydrolipoyl dehydrogenase: A7L45_15515.

Reaction sequence 5 (genes listed for only part of it):
1) L-Glutamate => N-Acetyl-L-glutamate. Reaction R00259. No gene is listed for this step.
2) N-Acetyl-L-glutamate => N-Acetyl-L-glutamate 5-phosphate. ATP + N-Acetyl-L-glutamate <=> ADP + N-Acetyl-L-glutamate 5-phosphate (R02649, EC 2.7.2.8). Catalysed by acetylglutamate kinase: A7L45_05600.
3) N-Acetyl-L-glutamate 5-phosphate => N-Acetyl-L-glutamate 5-semialdehyde. N-Acetyl-L-glutamate 5-semialdehyde + Orthophosphate + NADP+ <=> N-Acetyl-L-glutamate 5-phosphate + NADPH + H+ (R03443, EC 1.2.1.38). Catalysed by N-acetyl-gamma-glutamyl-phosphate reductase: A7L45_20175.
4) N-Acetyl-L-glutamate 5-semialdehyde => N-Acetylornithine. N-Acetylornithine + 2-Oxoglutarate <=> N-Acetyl-L-glutamate 5-semialdehyde + L-Glutamate (R02283, EC 2.6.1.11). Catalysed by acetylornithine/N-succinyldiaminopimelate aminotransferase: A7L45_05605.
5) N-Acetylornithine => L-Ornithine. Reaction R00669 or R02282. No gene is listed for this step.

Reaction sequence 6 (genes listed for only part of it):
1) Pyruvate => (R)-2-Methylmalate. Reaction R07399. No gene is listed for this step.
2) (R)-2-Methylmalate => 2-Methylmaleate. (R)-2-Methylmalate <=> 2-Methylmaleate + H2O (R03896, EC 4.2.1.35). Catalysed by 3-isopropylmalate/(R)-2-methylmalate dehydratase large subunit: A7L45_16705; 3-isopropylmalate/(R)-2-methylmalate dehydratase small subunit: A7L45_16710.
3) 2-Methylmaleate => D-erythro-3-Methylmalate. 2-Methylmaleate + H2O <=> D-erythro-3-Methylmalate (R03898, EC 4.2.1.35). Catalysed by 3-isopropylmalate/(R)-2-methylmalate dehydratase large subunit: A7L45_16705; 3-isopropylmalate/(R)-2-methylmalate dehydratase small subunit: A7L45_16710.
4) D-erythro-3-Methylmalate => 2-Oxobutanoate. 2-Oxobutanoate + CO2 + NADH + H+ <=> D-erythro-3-Methylmalate + NAD+ (R00994, EC 1.1.1.85). Catalysed by 3-isopropylmalate dehydrogenase: A7L45_16715.

Further reactions:
  L-Aspartate => 4-Phospho-L-aspartate. ATP + L-Aspartate <=> ADP + 4-Phospho-L-aspartate (R00480, EC 2.7.2.4). Catalysed by aspartate kinase: A7L45_06845, A7L45_12920, A7L45_19760.
  4-Phospho-L-aspartate => L-Aspartate 4-semialdehyde. L-Aspartate 4-semialdehyde + Orthophosphate + NADP+ <=> 4-Phospho-L-aspartate + NADPH + H+ (R02291, EC 1.2.1.11). Catalysed by aspartate-semialdehyde dehydrogenase: A7L45_18975.
  Links 2-Oxoglutarate + L-Phenylalanine and L-Glutamate + Phenylpyruvate. L-Phenylalanine + 2-Oxoglutarate <=> Phenylpyruvate + L-Glutamate (R00694, EC 2.6.1.1). Catalysed by aspartate aminotransferase: A7L45_12820, A7L45_12885; aspartate aminotransferase: A7L45_04795.
  Links 2-Oxoglutarate + L-Tyrosine and L-Glutamate + 3-(4-Hydroxyphenyl)pyruvate. L-Tyrosine + 2-Oxoglutarate <=> 3-(4-Hydroxyphenyl)pyruvate + L-Glutamate (R00734, EC 2.6.1.1). Catalysed by aspartate aminotransferase: A7L45_12820, A7L45_12885; aspartate aminotransferase: A7L45_04795.
  2-Oxoglutarate => Succinyl-CoA. 2-Oxoglutarate + CoA + NAD+ <=> Succinyl-CoA + CO2 + NADH + H+ (R08549, EC 1.2.1.105). Catalysed by dihydrolipoyl dehydrogenase: A7L45_15515.
  2-Oxoadipate => Glutaryl-CoA. 2-Oxoadipate + CoA + NAD+ <=> Glutaryl-CoA + CO2 + NADH + H+ (R01933, EC 1.2.1.-). Catalysed by dihydrolipoyl dehydrogenase: A7L45_15515.
  3-Methyl-2-oxobutanoic acid => 2-Methylpropanoyl-CoA. 3-Methyl-2-oxobutanoic acid + CoA + NAD+ <=> 2-Methylpropanoyl-CoA + CO2 + NADH + H+ (R01210, EC 1.2.1.25). Catalysed by dihydrolipoyl dehydrogenase: A7L45_15515.
  2-Oxobutanoate <=> (S)-2-Aminobutanoate. (S)-2-Aminobutanoate + 2-Oxoglutarate <=> 2-Oxobutanoate + L-Glutamate (R10991, EC 2.6.1.42). Catalysed by branched-chain amino acid aminotransferase: A7L45_01495, A7L45_14475.
  (S)-3-Methyl-2-oxopentanoic acid => (S)-2-Methylbutanoyl-CoA. (S)-3-Methyl-2-oxopentanoic acid + CoA + NAD+ <=> (S)-2-Methylbutanoyl-CoA + CO2 + NADH + H+ (R03171, EC 1.2.1.25). Catalysed by dihydrolipoyl dehydrogenase: A7L45_15515.
  Oxaloacetate <=> L-Aspartate. L-Aspartate + 2-Oxoglutarate <=> Oxaloacetate + L-Glutamate (R00355, EC 2.6.1.1). Catalysed by aspartate aminotransferase: A7L45_12820, A7L45_12885; aspartate aminotransferase: A7L45_04795.
  alpha-Isopropylmalate => (2R,3S)-3-Isopropylmalate. (2R,3S)-3-Isopropylmalate <=> alpha-Isopropylmalate (R10170, EC 4.2.1.33). Catalysed by 3-isopropylmalate/(R)-2-methylmalate dehydratase large subunit: A7L45_16705; 3-isopropylmalate/(R)-2-methylmalate dehydratase small subunit: A7L45_16710.
  (2R,3S)-3-Isopropylmalate => 4-Methyl-2-oxopentanoate. (2R,3S)-3-Isopropylmalate + NAD+ <=> 4-Methyl-2-oxopentanoate + CO2 + NADH + H+ (R10052, EC 1.1.1.85). Catalysed by 3-isopropylmalate dehydrogenase: A7L45_16715.
  4-Methyl-2-oxopentanoate <=> L-Leucine. L-Leucine + 2-Oxoglutarate <=> 4-Methyl-2-oxopentanoate + L-Glutamate (R01090, EC 2.6.1.42). Catalysed by branched-chain amino acid aminotransferase: A7L45_01495, A7L45_14475.
  4-Methyl-2-oxopentanoate => 3-Methylbutanoyl-CoA. 4-Methyl-2-oxopentanoate + CoA + NAD+ <=> 3-Methylbutanoyl-CoA + CO2 + NADH + H+ (R01651, EC 1.2.1.25). Catalysed by dihydrolipoyl dehydrogenase: A7L45_15515.
  2-(2'-Methylthio)ethylmalic acid <=> 3-(2'-Methylthio)ethylmalic acid (R08620, EC 4.2.1.170). Catalysed by 3-isopropylmalate/(R)-2-methylmalate dehydratase large subunit: A7L45_16705.
  Links 2-Oxo-5-methylthiopentanoic acid and Homomethionine. 2-Oxo-5-methylthiopentanoic acid + L-Amino acid <=> Homomethionine + 2-Oxo acid (R08622, EC 2.6.1.-). Catalysed by branched-chain amino acid aminotransferase: A7L45_01495, A7L45_14475.
  2-(3'-Methylthio)propylmalic acid <=> 3-(3'-Methylthio)propylmalic acid (R08624, EC 4.2.1.170). Catalysed by 3-isopropylmalate/(R)-2-methylmalate dehydratase large subunit: A7L45_16705.
  Links 2-Oxo-6-methylthiohexanoic acid and Dihomomethionine. 2-Oxo-6-methylthiohexanoic acid + L-Amino acid <=> Dihomomethionine + 2-Oxo acid (R08626, EC 2.6.1.-). Catalysed by branched-chain amino acid aminotransferase: A7L45_01495, A7L45_14475.
  2-(4'-Methylthio)butylmalic acid <=> 3-(4'-Methylthio)butylmalic acid (R08628, EC 4.2.1.170). Catalysed by 3-isopropylmalate/(R)-2-methylmalate dehydratase large subunit: A7L45_16705.
  2-(5'-Methylthio)pentylmalic acid <=> 3-(5'-Methylthio)pentylmalic acid (R08634, EC 4.2.1.170). Catalysed by 3-isopropylmalate/(R)-2-methylmalate dehydratase large subunit: A7L45_16705.
  2-(6'-Methylthio)hexylmalic acid <=> 3-(6'-Methylthio)hexylmalic acid (R08641, EC 4.2.1.170). Catalysed by 3-isopropylmalate/(R)-2-methylmalate dehydratase large subunit: A7L45_16705.
  2-(7'-Methylthio)heptylmalic acid <=> 3-(7'-Methylthio)heptylmalic acid (R08645, EC 4.2.1.170). Catalysed by 3-isopropylmalate/(R)-2-methylmalate dehydratase large subunit: A7L45_16705.

This pathway is 2-Oxocarboxylic acid metabolism - Clostridium estertheticum.
KEGG pathway ceu01210
Class: Pathway map

2-Oxocarboxylic acids, also called 2-oxo acids and alpha-keto acids, are the most elementary set of metabolites that includes pyruvate (2-oxopropanoate), 2-oxobutanoate, oxaloacetate (2-oxosuccinate) and 2-oxoglutarate. This diagram illustrates the architecture of chain extension and modification reaction modules for 2-oxocarboxylic acids. The chain extension module RM001 is a tricarboxylic pathway where acetyl-CoA derived carbon is used to extend the chain length by one. The chain modification modules RM002 (including RM032) and RM033, together with a reductive amination step (RC00006 or RC00036), generate basic and branched-chain amino acids, respectively. The modification module RM030 is used in the biosynthesis of glucosinolates, a class of plant secondary metabolites, for conversion to oxime followed by addition of thio-glucose moiety. Furthermore, the chain extension from 2-oxoadipate to 2-oxosuberate is followed by coenzyme B biosynthesis in methonogenic archaea.

Modules complete in this genome:
  Valine/isoleucine biosynthesis, pyruvate => valine / 2-oxobutanoate => isoleucine (M00019)
  Citrate cycle, first carbon oxidation, oxaloacetate => 2-oxoglutarate (M00010)
  Leucine biosynthesis, 2-oxoisovalerate => 2-oxoisocaproate (M00432)
  Pyruvate oxidation, pyruvate => acetyl-CoA (M00307)

Related pathways:
  Citrate cycle (TCA cycle); Arginine biosynthesis; Alanine, aspartate and glutamate metabolism; Glycine, serine and threonine metabolism; Cysteine and methionine metabolism; Valine, leucine and isoleucine biosynthesis; Lysine biosynthesis; Lysine degradation; Pyruvate metabolism; Propanoate metabolism; Methane metabolism
